tarmodssss (hongzhonglu/AlphaGEM): Porphyrin and chlorophyll metabolism
Organism: Saccharomyces cerevisiae S288C
16 reactions and 16 genes.

reaction | equation | compartment | EC | gene rule | PMID
r_0081: 5-aminolevulinate synthase | H+ + L-glycine + succinyl-CoA => 5-aminolevulinate + CO2 + CoA | mitochondrion | 2.3.1.37 | O14092 | -
r_0935: porphobilinogen synthase | 2 5-aminolevulinate => H+ + 2 H2O + porphobilinogen | cytosol | 4.2.1.24 | P78974 | -
r_0557: hydroxymethylbilane synthase | H2O + 4 porphobilinogen => 4 ammonium + preuroporphyrinogen | cytosol | 2.5.1.61 | Q09899 | -
r_1083: uroporphyrinogen-III synthase | preuroporphyrinogen => H2O + uroporphyrinogen III | cytosol | 4.2.1.75 | P87214 | -
r_1081: uroporphyrinogen decarboxylase (uroporphyrinogen III) | 4 H+ + uroporphyrinogen III => 4 CO2 + coproporphyrinogen III | cytosol | 4.1.1.37 | Q9USJ5 | -
r_0304: coproporphyrinogen oxidase (O2 required) | coproporphyrinogen III + 2 H+ + oxygen => 2 CO2 + 2 H2O + protoporphyrinogen | cytosol | 1.3.3.3 | Q9UTE2 | -
r_1082: uroporphyrinogen methyltransferase | 2 S-adenosyl-L-methionine + uroporphyrinogen III => H+ + precorrin-2 + 2 S-adenosyl-L-homocysteine | cytosol | 2.1.1.107 | O74468 | -
r_0998: sirohydrochlorin dehydrogenase | NAD + precorrin-2 => 2 H+ + NADH + sirohydrochlorin | cytosol | 1.3.1.76, 4.99.1.4 | O14172 | 11980703
r_0999: sirohydrochlorin ferrochetalase | iron(2+) + sirohydrochlorin => 2 H+ + siroheme | cytosol | 1.3.1.76, 4.99.1.4 | O14172 | 11980703
r_0942: protoporphyrinogen oxidase | 3 oxygen + 2 protoporphyrinogen => 6 H2O + 2 protoporphyrin | mitochondrion | 1.3.3.4 | Q10062 | -
r_0436: ferrochelatase | iron(2+) + protoporphyrin => ferroheme b + 2 H+ | mitochondrion | 4.99.1.1 | O59786 | -
r_0531: Heme O synthase | farnesyl diphosphate + ferroheme b + H2O => diphosphate + heme o | mitochondrion | 2.5.1.- | Q9Y7Y4 | 11788607
r_0530: heme O monooxygenase | heme o + NADH + oxygen => H2O + heme a + NAD | mitochondrion | 1.18.1.6 | Q10361 | 11788607
r_4152: Cytochrome c apocytochrome-c-lyase | Cytochrome c <=> ferroheme b + Apocytochrome c | mitochondrion | 4.4.1.17, 4.4.1.- | O74794 or O13962 | -
r_4217: Fe(II):oxygen oxidoreductase; Fe2+:oxygen oxidoreductase | 4 H+ + 4 iron(2+) + oxygen <=> 2 H2O + 4 iron(3+) | mitochondrion | 1.16.3.1 | O74831 | -
r_4275: Fe(II):NADP+ oxidoreductase | NADPH [cytosol] + 2 iron(3+) [extracellular space] <=> H+ [cytosol] + 2 iron(2+) [cytosol] + NADP(+) [cytosol] | several | 1.16.1.7 | O94727 | -

Genes: O14092, Q9UTE2, O59786, Q10361, Q9Y7Y4, Q09899, P78974, Q10062, O14172, Q9USJ5, O74468, P87214, O74794, O13962, O74831, O94727